One subsystem of EMBL GEMs Bacteroides barnesiae DSM 18169 JCM 13652, a genome-scale metabolic model of Bacteroides barnesiae DSM 18169 JCM 13652: 3 reactions and 3 genes.
The model file names no subsystems; reactions are grouped by the subsystem or pathway that their identifiers have in BiGG, VMH, KEGG or MetaCyc, so a group may be only a fragment of its pathway.

reaction | equation | compartment | EC | gene rule | PMID
ACP1 FMN | FMN + H2O => Phosphate + Riboflavin | cytosol | 3.1.3.2 | surE [WP_022339605_1] | -
GTP cyclohydrolase II | GTP + 3 H2O => Formate + 2 H+ + Diphosphate + 2 5 Diamino 6 hydroxy 4 5 phosphoribosylamino pyrimidine | cytosol | - | C510_RS0111200 [WP_025892629_1] | -
Diaminohydroxyphosphoribosylaminopyrimidine deaminase | H+ + H2O + 2 5 Diamino 6 hydroxy 4 5 phosphoribosylamino pyrimidine => 5-Amino-6-(5'-phosphoribosylamino)uracil + Ammonium | cytosol | - | ribD [WP_018710154_1] | -

Subsystem: Riboflavin metabolism